One subsystem of AGORA2 Escherichia coli STEC 94C, a genome-scale metabolic model of Escherichia coli STEC 94C, version 2.01: 574 reactions and 98 genes.

1. Demand for ATP, Cytosolic
   ATP + H2O -> ADP + H+ + phosphate  (cytosol)

2. DNA replication
   -> DNA replication  (cytosol)
   Genes: unknown genes and BC19_RS12900 and unknown gene and BC19_RS17740 and BC19_RS18025 and BC19_RS01015 and BC19_RS21615 and unknown genes and BC19_RS14050 and BC19_RS17835 and unknown gene and BC19_RS21620 and unknown genes and BC19_RS23830 and unknown gene and BC19_RS03640 and BC19_RS06350 and BC19_RS21605 and BC19_RS22215 and BC19_RS02525

3. Protein biosynthesis
   -> Protein biosynthesis  (cytosol)
   Genes: BC19_RS19590 and BC19_RS15135 and BC19_RS19505 and (BC19_RS19495 or BC19_RS01595) and BC19_RS19525 and BC19_RS19535 and BC19_RS05165 and BC19_RS10215 and BC19_RS23185 and BC19_RS19485 and BC19_RS19125 and BC19_RS21255 and BC19_RS19470 and BC19_RS21625 and BC19_RS19560 and BC19_RS09805 and BC19_RS19595 and BC19_RS13985 and BC19_RS19585 and BC19_RS19640 and BC19_RS19515 and BC19_RS18020 and BC19_RS18825 and BC19_RS15150 and BC19_RS23190 and BC19_RS19600 and BC19_RS19510 and BC19_RS20815 and BC19_RS00190 and BC19_RS19580 and BC19_RS24875 and BC19_RS24565 and BC19_RS20820 and BC19_RS19605 and BC19_RS00940 and BC19_RS14550 and BC19_RS19575 and unknown gene and BC19_RS03650 and BC19_RS19540 and BC19_RS18930 and BC19_RS00175 and BC19_RS23195 and BC19_RS19545 and BC19_RS05470 and BC19_RS10200 and unknown gene and BC19_RS12200 and BC19_RS01035 and BC19_RS10205 and BC19_RS19490 and BC19_RS19645 and BC19_RS24550 and BC19_RS19530 and BC19_RS19520 and BC19_RS19130 and BC19_RS24560 and BC19_RS19435 and BC19_RS19565 and BC19_RS19550 and unknown gene and BC19_RS21250 and BC19_RS10230 and BC19_RS19480 and unknown gene and BC19_RS15495 and BC19_RS02795 and unknown gene and (BC19_RS01600 or BC19_RS22890) and BC19_RS19570 and (BC19_RS24175 or BC19_RS16620) and BC19_RS06300 and BC19_RS11050 and BC19_RS19860 and BC19_RS18925 and unknown gene and BC19_RS19555

4. RNA transcription
   -> RNA transcription  (cytosol)
   Genes: BC19_RS14830 and BC19_RS23205 and BC19_RS19475 and BC19_RS17975 and BC19_RS18030 and unknown gene and BC19_RS23200 and BC19_RS13345 and BC19_RS21630 and BC19_RS15140 and unknown gene and BC19_RS18845 and unknown gene

Boundary reactions, cytosol, leaves the system: 4-Hydroxy-benzyl alcohol; 5-deoxyribose; 5-Methylthio-D-ribose; S-Adenosyl-4-methylthio-2-oxobutanoate; glycolaldehyde; Hydroquinone; Sodium; Biotin; 5-Deoxyadenosine; glycine betaine; KDO(2)-lipid IV(A) with laurate; [ThiS protein].

Boundary reactions, cytosol, both ways: 4,5-dihydroxy-2,3-pentanedione; Produced biomass; Peptidoglycan polymer (n-1 subunits); 5,6-Dimethylbenzimidazole; Sulfur; Thiocarboxy-[ThiS protein].

Boundary reactions, extracellular space, both ways: 1,5-Diaminopentane; 1-hydroxy S-ibuprofen; 1-hydroxy S-ibuprofen-glucuronide; 1-OH-midazolam-glucuronide; 1-OH-midazolam; 2-Demethylmenaquinone 8; 2-hydroxy-atorvastatin-acid / ortho-hydroxy-atorvastatin acid; 2-hydroxy-atorvastatin-acyl-glucuronide; 2-hydroxy-atorvastatin-lactone / ortho-hydroxy-atorvastatin lactone; 2-hydroxy-atorvastatin-lactone-glucuronide; 2-hydroxy-S-ibuprofen; 2-hydroxy S-ibuprofen-glucuronide; 2-Hydroxyphenylacetate; 2-Oxobutanoate; 2-Hydroxycarbamazepine; 2-Hydroxy Carbamazepine Glucuronide; 2-Hydroxymetronidazole; 2-Hydroxymetronidazole Glucuronide; (3,4-dihydroxyphenyl)acetate; 3-hydroxy S-ibuprofen; 3-hydroxy S-ibuprofen-glucuronide; 3-Hydroxyphenylacetate; 3-methoxy-acetaminophen; 3-Hydroxycarbamazepine; 3-Hydroxy Carbamazepine Glucuronide; 3-Hydroxydesloratadine; 3-Hydroxydesloratadine Glucuronide; 3-Hydroxy N-Desethylamiodarone (3-Hydroxy_MDEA) (M8); 3-Hydroxy N-Desethylamiodarone Glucuronide (3-Hydroxy_MDEA_Glc) (M15); 3-Hydroxymorphinan; 3-Hydroxymorphinan O-Glucuronide; 4-Aminobutanoate; 4-Aminobenzoate; 4-Dehydroxytempol; 4-Dehydroxytempol 1-O-Glucuronide; 4-OH-midazolam-glucuronide; 4-Hydroxydiclofenac; 4-Hydroxydiclofenac Glucuronide; 4-Hydroxybenzyl Ketoprofen; 4-Hydroxybenzyl Ketoprofen Glucuronide; 4-Hydroxy Levamisole (M1); 4-Hydroxy Levamisole Glucuronide; 4-Hydroxymethamphetamine; 4-Hydroxymethamphetamine Glucuronide; 4-Hydroxypropanolol; 4-Hydroxypropranolol Glucuronide; 4-Hydroxytriazolam; 4-Hydroxy Triazolam Glucuronide; 4-Hydroxyvoriconazole; 4-Hydroxyvoriconazole Glucuronide; 4-OH-midazolam; 5-Aminosalicylic Acid (Mesalamine); 5-Fluorouracil; 5-Methyltetrahydrofolate; 5-Hydroxy-Sulfapyridine; 5-Hydroxy-Sulfapyridine-O-Glucuronide; 5-hydroxy-fluvastatin; 5-hydroxy-fluvastatin-glucuronide; 6-beta-OH-gliclazide; 6-beta-OH-gliclazide-glucuronide; 6-hydroxy-fluvastatin; 6-hydroxy-fluvastatin-glucuronide; 7-Aminoclonazepam; 7-beta-OH-gliclazide; 7-beta-OH-gliclazide-glucuronide; 7-Dehydrochenodeoxycholate; 3alpha,12alpha-Dihydroxy-7-oxo-5beta-cholanate; 7-hydroxy-Efavirenz; 7-hydroxy-Efavirenz Glucuronide; 8,14-Dihydroxyefavirenz; 8,14-Dihydroxyefavirenz Glucuronide; 8-hydroxy-Efavirenz; 8-hydroxy-Efavirenz Glucuronide; chenodeoxycholate; L-cysteate(1-); N-Hydroxylated Phenacetin; N-Hydroxylated Phenacetin Glucuronide; R-6-Hydroxywarfarin; R-6-Hydroxywarfarin Glucuronate; R-7-Hydroxywarfarin; R-7-Hydroxy Warfarin Glucuronate; R-8-Hydroxywarfarin; R-8-Hydroxywarfarin Glucuronate; S-4-Hydroxywarfarin; S-4-Hydroxywarfarin Glucuronate; S-6-Hydroxywarfarin; S-6-Hydroxywarfarin Glucuronate; Acetate; N-Acetyl-5-Aminosalicylic Acid; Acetyl 4-Aminobenzoylglycine; Acetyl 4-Aminobenzoylglycine Glucuronide; Acetaldehyde; N-acetyl-D-glucosamine; N-Acetylisoniazid; acetaminophen/ paracetamol; Acetaminophen Glucuronide; Acetaminophen glucuronide; Adenosine; Adenosylcobalamin; 2-Oxoglutarate; D-alanine; L-alanine; L-alanyl-L-aspartate; L-alanyl-L-glutamine; L-alanyl-L-glutamate; L-alanylglycine; L-alanyl-L-histidine; L-alanyl-L-leucine; L-alanyl-L-threonine; Allantoin; 4-Hydroxyalprazolam; 4-Hydroxyalprazolam Glucuronide; Alpha-Hydroxyalprazolam; Alpha-Hydroxyalprazolam Glucuronide; Desmethylalfentanil (AM14); Desmethylalfentanil Glucuronide (AM14 Glucuronide); AM1c (cyclosporine); AM1c-glucuronide (cyclosporine); N-(4-Hydroxyphenyl)Propanamide (AM5); N-(4-Hydroxyphenyl)Propanamide Glucuronide (AM5 Glucuronide); Desmethylnoralfentanil (AM6); Desmethylnoralfentanil Glucuronide (AM6 Glucuronide); Amiodarone; Carboxylamiodarone (M12); Carboxylamiodarone Glucuronide (M19); Amiodarone Glucuronide (M16); 4-Aminobenzoylglycine; 4-Aminobenzoylglycine Glucuronide; Oxidation Product Of M3 M6; Amantadine M6 Glucuronide; 7-Amino Nitrozepam; L-arabinose; Arbutin; L-arginine; L-asparagine; arsenite; arsenate; L-aspartate; atorvastatin-acid; atorvastatin-acyl-glucuronide / G2; atorvastatin-ether-glucuronide -G1; atorvastatin-lactone; atorvastatin-lactone-ether-glucuronide / G3; (Bis-(P-Hydroxyphenyl)-Pyridyl-2-Methane; Bis-(P-Hydroxy-Phenyl)-Pyridyl-2-Methane Glucuronide; BILR 355; BILR M10; BILR M12; BILR M14; BILR M15.

Boundary reactions, extracellular space, both ways: BILR M16; BILR M7; Bosentan; Bosentan Glucuronide; Biotin; butanesulfonate; benzoate; Benzoic Acid Glucuronide; Benzamide; calcium(2+); S-carboxy ibuprofen; S-carboxy ibuprofen glucuronide; Cob(I)alamin; Cob(II)alamin; Carbamazepine; Carbamazepine Glucuronide; Cadmium; CD6168; CD6168 Glucuronide; cellobiose; L-cysteinylglycine; Chloramphenicol; Chloramphenicol 3-Glucuronide; Choline; Cholate; Citrate; Chloride; Celecoxib; Carboxycelecoxib; Carboxycelecoxib Glucuronide; Celecoxib Glucuronide; Clopidogrel Carboxylic Acid; Clopidogrel Acyl-Beta-D-Glucuronide; Carbon dioxide; Co2+; L-Carnitine; cerivastatin-M1; cerivastatin-M23; cytosine; crotonobetaine; Cu2+; cerivastatin-M1-glucuronide; cerivastatin-M23-glucuronide; Cyanate; Cytidine; Clonazepam; Deaminated Amiodarone (M5); Deaminated Amiodarone Glucuronide (M14); 2-deoxyadenosine; Diclofenac; Diclofenac Acyl Glucuronide; Deoxycytidine; Di-N-Desethylamiodarone (DDEA); Di-N-Desethylamiodarone Glucuronide Conjugate (DDEA_Glc); Desmethylastemizole; Desmethylastemozole Glucuronide; Gemcitabine; 2,2-Difluorodeoxyuridine; Deoxyguanosine; 5,6-Dihydro-5-fluorouracil; 2,3-dihydroxicinnamic acid; 3-(2,3-Dihydroxyphenyl)propanoate; Digoxin; Digoxin 16-Glucuronide; Deoxyinosine; Deleobuvir; Deleobuvir Glucuronide; Dimethylamine; Dimethyl sulfide; Dimethyl sulfoxide; 5-O-Desmethyl Donepezil; 6-O-Desmethyldonepezil; Donepezil Metabolite M11; Donepezil Metabolite M12; Donepezil Metabolite M13; Donepezil Metabolite M14; Donepezil Metabolite M9; Etravarine Dihydroxylated (M4, M5, M6); Etravarine Dihydroxylated Glucuronide; Dihydroxyvoriconazole; Dihydroxyvoriconazole Glucuronide; 2-deoxy-D-ribose; Deoxyuridine; Dextrorphan; Dextrorphan O-Glucuronide; Efavirenz; Efavirenz Glucuronide; Eltrombopag; Eltrombopag Glucuronide (M2); Eltrombopag M3 (Glucuronide Conjugate); Eltrombopag M4 (Glucuronide Conjugate); Estradiol c; 17beta-estradiol 3-glucosiduronic acid; Estriol c; 16-Glucuronide-estriol; Estrone cytosol; estrone 3-glucosiduronic acid; Ethanolamine; ethanesulfonate; Ethanol; Ezetimibe; Ezetimibe Glucuronide; formaldehyde; 5-Fluorocytosine; Fe2+; Fe3+; Ferrichrome; Folate; Formate; D-Fructose; D-Fructuronate; L-Fucose 1-phosphate; Fumarate; fluvastatin; fluvstatin-glucuronide; des-isopropyl-dihydro-fluvastatin-tetranor; des-isopropyl-dihydro-fluvastatin-tetranor-glucuronide; D-Glucose 6-phosphate; D-Galactose; D-Galactarate; D-Galactonate; galactitol; D-Galacturonate; D-Glucosamine; gamma-butyrobetaine; glucuronide-conjugate of 3-methoxy-acetaminophen; D-glucose; D-gluconate; D-glucarate(2-); D-glucuronate; L-glutamine; Galantamine; Galantamine Glucuronide; L-glutamate; Glycine; Glycyl-L-asparagine; Glycyl-L-aspartate; glycine betaine; Glycerol; Glycerol 3-phosphate; glycolate; Gly-Cys; Glycyl-L-glutamine; Glycyl-L-glutamate; Glycylleucine; Glycyl-L-methionine; Glycylphenylalanine; Glycylproline; Glycyl-L-tyrosine; Gemfibrozil.

Boundary reactions, extracellular space, both ways: Gemfibrozil 1-O-Beta-Glucuronide; Gemfibrozil M1 (4-Ring Hydroxylated Metabolite); Gemfibrozil M2 (Benzyl Alcohol Metabolite); Gemfibrozil M3 (Benzoic Acid Metabolite); M3 Glucuronide; M2 Glucuronide; M1 Glucuronide; Guanosine; glucuronide-thiomethyl-acetaminophen conjugate; proton; Hydrogen; Water; Hexadecanoate (n-C16:0); hexanesulfonate; Hg2+; L-histidine; Hesperetin; Hesperetin 3,7-Diglucuronide; Hesperetin 3-O-Glucuronide (Aglycone Of Hesperidin); Hesperetin 3-O-Sulfate; Hesperetin 3-O-Glucuronide 7-Sulfate; Hesperetin 7-O-Glucuronide (Aglycone Of Hesperidin); Hesperetin 7-O-Sulfate; Hesperetin 7-O-Glucuronide 3-Sulfate; Hypoxanthine; ibuprofen-S; ibuprofen acyl glucuronide; L-Idonate; L-isoleucine; Indomethacin; Indomethacin Glucuronide; indole-3-acetate; Indole; Inosine; Indinavir; Indanyl Glucuronide M1; Isethionic acid; Isoniazid; Isosorbide 5-Mononitrate; Isosorbide 5-Mononitrate 2-Beta-D-Glucuronide; potassium; Ketoprofen (2-(3-Benzoylphenyl)Propionic Acid); Ketoprofen Glucuronide; D-lactate; L-lactate; Lactulose; Lactose; L-leucine; Losartan-E3174/ losartan-M6; Losartan; Losartan-N1-glucuronide; Losartan-M4 (glucuronide derivative); Losartan-N2-glucuronide / Losartan-M7; L-lysine; L-malate; Maltose; Maltohexaose; maltotriose; D-Mannose; D-Mannose 6-phosphate; mannotriose (beta-1,4); Midazolam; Midazolam Glucuronide; Midazolam-Glucuronide; Melibiose; methanol; D-Methionine; L-methionine; L-methionyl-L-alanine; L-methionine-R-sulfoxide; L-Methionine Sulfoxide; magnesium; Misonidazole; Misonidazole Glucuronide; Mn2+; D-Mannitol; 3-(n-Morpholino)Propanesulfonic Acid; Menaquinone 7; Menaquinone 8; Morphine; Morphine 3-Glucuronide; Morphine 6-Glucuronide; methanesulfonate; Metronidazole; Metronidazole Beta-D-Glucuronide; Sodium; Nicotinate; Nicotinamide; Nitrosochloramphenicol; Ammonium; NMN; Nitrite; Nitrate; Nisoldipine (M5); Nisoldipine (M5) Glucuronide; Norverapamil; Norverapamil Glucuronide; Nitrazepam, Benzalin, Neozepam; O2; octadecanoate (n-C18:0); O-Desmethylepigalantamine; O-Desmethylepigalantamine Glucuronide; O-Desmethylgalantamine; O-Desmethylgalantamine Glucuronide; Etravarine Monohydroxylated (M1, M2, M3); Etravarine Monohydroxylated Glucuronide (M7); P-Hydroxyphenobarbital; Phenobarbital O-Glucuronide; Ornithine; phenylacetate; Lead; p-Cresol; L-phenylalanine; Protoheme; p-hydroxyphenylpropionic acid; 3-(3-Hydroxyphenyl)Propionate Glucuronide; Phenacetin Glucuronide; hydrogenphosphate; Pimelate; (R)-Pantothenate; Propionate; Diphosphate; Phenylpropanoate; L-proline; Probenecid; Probenecid Acyl Beta-D-Glucuronide; Prontosil; Prontosil Glucuronide; Propranolol; Propranolol Glucuronide; Paroxetine Mi; Paroxetine Mii; Paroxetine Mii Glucuronide; Paroxetine Mi Glucuronide; Putrescine; pitavastatin; pitavastatin-glucuronide; pravastatin; pravastatin glucuronide; Pyridoxamine; Pyridoxal; Pyridoxine; Ubiquinone-8; R406; Lactam N-Glucuronide Of R406; R529; Glucuronide R529; R788 (Fostamatinib); Regorafenib; regorafenib-N-ß-glucuronide.

Boundary reactions, extracellular space, both ways: Repaglinide; Repaglinide Acyl-Beta-D-Glucuronide; D-ribose; Riboflavin; SKF 104557 (N-Despropyl Ropinirole); SKF 104557 Carbamyl Glucuronide; SKF 96990; SKF 96990 Glucuronide; Hydroxy Ropinirole; SKF 89124 Glucuronide; rosuvastatin; rosuvastatin-glucuronide; Salicin; Sb-611855 (Intermediate Of M3); Sb_Y (Intermediate Of M4); D-glucitol; SCH 488128; SCH 57871; SCH 57871 Glucuronide; selenate; selenite; D-serine; L-serine; Nw 1689 (N-Dealkylated Safinamide); Nw 1689 Acyl Glucuronide; Sulfathiazole; Sulfathiazole Glucuronide; Siroheme; simvastatin-acyl-glucuronide; 2-Sulfamoylacetylphenol; 2-Sulfamoylacetylphenol Glucuronide; simvastatin dihydroxy acid form; SN-38; SN38 glucuronide; sulfate; Spermidine; Sulfinpyrazone; Sulfinpyrazone Glucuronide; Sulfinpyrazone Sulfone; Sulfinpyrazone Sulfone Glucuronide; Sitagliptin; Sitagliptin M3 (Ether Glucuronide Conjugate Of A Hydroxylated Derivative); Sitagliptin M4 (N-Carbomyl Glucuronide Conjugate); Succinate; Sucrose; sulfoacetate; D-Tagaturonate; N-(2-Methyl-3-Chlorophenyl)-Anthranilic Acid; Taurine; Troglitazone; Troglitazone Glucuronide; 5,6,7,8-Tetrahydrofolate; Thiamin; L-threonine; thiomethyl-sulphoxide-conjugate-acetaminophen; Thymidine; Tolfenamic Acid; Tolfenamic Acid 1A; Tolfenamic Acid 1B; Tolfenamic Acid 1X; Tolfenamic Acid 2; Tolfenamic Acid 2A; Tolfenamic Acid 3; Tolfenamic Acid 4; N-(2-Hydroxymethyl-3-Chlorophenyl)-Anthranilic Acid; N-(2-Hydroxymethyl-3-Chloro-4-Hydroxyphenyl)-Anthranilic Acid; N-(2-Formyl-3-Chlorophenyl) Anthranilic Acid; N-(2-Methyl-3- Chloro-4-Hydroxyphenyl)-Anthranilic Acid; Tolfenamic Acid M4A; N-(2-Methyl-3-Chloro-5-Hydroxyphenyl)-Anthranilic Acid; Tolfenamic Acid M5A; Tolfenamic Acid M5B; N-(2-Carboxy-3-Chlorophenyl)-Anthranilic Acid; N-(2-Methyl-3-Chloro-4-Metoxyphenyl)-Anthranilic Acid; Telmisartan; Telmisartan Glucuronide; trimethylamine; thiomethyl-conjugate-acetaminophen; Trimethylamine N-oxide; Tolcapone; Tolcapone N-Acetyl Amino Metabolite; Tolcapone N-Acetyl Amino Glucuronide; Tolcapone Amine Derivative; Tolcapone Amine Glucuronide; Tolcapone 3-Beta-D-Glucuronide; Tempol 1-O-Glucuronide And 4-O-Glucoside; Tempol 4-O-Glucoside; Tempol 4-O-Glucuronide; Tempol Hydroxylamine; Trehalose; L-tryptophan; thiomethyl-sulphoxide-acetaminophen-glucuronide; thiosulfate(2-); tetradecanoate (n-C14:0); L-tyrosine; uracil; Uridine; L-valine; Xanthine; xanthosine; aldehydo-D-xylose; Zinc.

Genes: BC19_RS12900, BC19_RS17740, BC19_RS18025, BC19_RS01015, BC19_RS21615, BC19_RS14050, BC19_RS17835, BC19_RS21620, BC19_RS23830, BC19_RS03640, BC19_RS06350, BC19_RS21605, BC19_RS22215, BC19_RS02525, BC19_RS19590, BC19_RS15135, BC19_RS19505, BC19_RS19495, BC19_RS01595, BC19_RS19525, BC19_RS19535, BC19_RS05165, BC19_RS10215, BC19_RS23185, BC19_RS19485, BC19_RS19125, BC19_RS21255, BC19_RS19470, BC19_RS21625, BC19_RS19560, BC19_RS09805, BC19_RS19595, BC19_RS13985, BC19_RS19585, BC19_RS19640, BC19_RS19515, BC19_RS18020, BC19_RS18825, BC19_RS15150, BC19_RS23190, BC19_RS19600, BC19_RS19510, BC19_RS20815, BC19_RS00190, BC19_RS19580, BC19_RS24875, BC19_RS24565, BC19_RS20820, BC19_RS19605, BC19_RS00940, BC19_RS14550, BC19_RS19575, BC19_RS03650, BC19_RS19540, BC19_RS18930, BC19_RS00175, BC19_RS23195, BC19_RS19545, BC19_RS05470, BC19_RS10200, BC19_RS12200, BC19_RS01035, BC19_RS10205, BC19_RS19490, BC19_RS19645, BC19_RS24550, BC19_RS19530, BC19_RS19520, BC19_RS19130, BC19_RS24560, BC19_RS19435, BC19_RS19565, BC19_RS19550, BC19_RS21250, BC19_RS10230, BC19_RS19480, BC19_RS15495, BC19_RS02795, BC19_RS01600, BC19_RS22890, BC19_RS19570, BC19_RS24175, BC19_RS16620, BC19_RS06300, BC19_RS11050, BC19_RS19860, BC19_RS18925, BC19_RS19555, BC19_RS14830, BC19_RS23205, BC19_RS19475, BC19_RS17975, BC19_RS18030, BC19_RS23200, BC19_RS13345, BC19_RS21630, BC19_RS15140, BC19_RS18845

Subsystem: Exchange/demand reaction